AGORA2 Escherichia coli KTE127: Biotin metabolism
Organism: Escherichia coli KTE127
19 reactions and 12 genes.

- L-alanine + H+ + Pimeloyl-CoA <=> 8-Amino-7-oxononanoate + CO2 + CoA in the cytosol. 8-amino-7-oxononanoate synthase (EC 2.3.1.47), no gene assigned.
- 8-Amino-7-oxononanoate + S-Adenosyl-L-methionine <=> S-Adenosyl-4-methylthio-2-oxobutanoate + 7,8-Diaminononanoate in the cytosol. adenosylmethionine-8-amino-7-oxononanoate transaminase (EC 2.6.1.62), encoded by 1182714.3.1630.peg.
- ATP + CO2 + 7,8-Diaminononanoate => ADP + Dethiobiotin + 3 H+ + phosphate in the cytosol. dethiobiotin synthase (EC 6.3.3.3), encoded by 1182714.3.1634.peg or 1182714.3.2517.peg.
- S-Adenosyl-L-methionine + Dethiobiotin + Sulfur => Biotin + 5-Deoxyadenosine + H+ + L-methionine in the cytosol. Biotin synthase (EC 2.8.1.6), encoded by 1182714.3.1631.peg.
- Biotin amide + H2O <=> Biotin + Ammonium in the cytosol. Biotin-amide amidohydrolase, encoded by WP_001309894.1 or A1YE_RS22880.
- d-biotin d-sulfoxide + H+ + NADH => Biotin + H2O + NAD+ in the cytosol. Biotin sulfoxide reductase (EC 1.-.-.-), encoded by A1YE_RS01115.
- d-biotin d-sulfoxide + H+ + NADPH => Biotin + H2O + NADP+ in the cytosol. Biotin sulfoxide reductase (EC 1.-.-.-), encoded by A1YE_RS01115.
- Holocarboxylase (biotin covalent bound to Lys residue of apoC) + ATP + Bicarbonate => ADP + Carboxybiotin-carboxyl-carrier protein + H+ + phosphate in the cytosol. biotin-carboxyl-carrier-protein:carbon-dioxide ligase (ADP-forming), encoded by (A1YE_RS22805 and A1YE_RS02700 and A1YE_RS02705 and unknown gene) or WP_000815527.1.
- Biocytin + H2O => Biotin + L-lysine in the cytosol. Biotinidase (Biotin) (EC 3.5.1.12), encoded by A1YE_RS22880 or WP_001309894.1.
- S-Adenosyl-L-methionine + Malonyl-CoA => S-Adenosyl-L-homocysteine + Malonyl-CoA methyl ester in the cytosol. Malonyl-CoA methyltransferase BioC (EC 2.1.1.197), no gene assigned.
- H+ + Malonyl-[acyl-carrier protein] + Malonyl-CoA methyl ester => 3-ketoglutaryl-ACP methyl ester + CO2 + CoA in the cytosol. Malonyl-CoA condensation catalyzed by FabH, no gene assigned.
- 3-ketoglutaryl-ACP methyl ester + H+ + NADPH => 3-hydroxyglutaryl-ACP methyl ester + NADP+ in the cytosol. 3-ketoacyl-ACP-reductase (FabG), no gene assigned.
- 3-hydroxyglutaryl-ACP methyl ester => Enoylglutaryl-ACP methyl ester + H2O in the cytosol. 3-hydroxyacyl-ACP-dehydratase (FabZ), no gene assigned.
- Enoylglutaryl-ACP methyl ester + H+ + NADPH => Glutaryl-ACP methyl ester + NADP+ in the cytosol. Enoyl-ACP-reductase (FabI), no gene assigned.
- Glutaryl-ACP methyl ester + H+ + Malonyl-[acyl-carrier protein] => 3-ketopimeloyl-ACP methyl ester + acyl carrier protein + CO2 in the cytosol. Glutaryl-ACP condensation catalyzed by FabB or FabF, no gene assigned.
- 3-ketopimeloyl-ACP methyl ester + H+ + NADPH => 3-hydroxypimeloyl-ACP methyl ester + NADP+ in the cytosol. 3-ketoacyl-ACP-reductase (FabG), no gene assigned.
- 3-hydroxypimeloyl-ACP methyl ester => Enoylpimeloyl-ACP methyl ester + H2O in the cytosol. 3-hydroxyacyl-ACP-dehydratase (FabZ), no gene assigned.
- Enoylpimeloyl-ACP methyl ester + H+ + NADPH => NADP+ + Pimeloyl-ACP methyl ester in the cytosol. Enoyl-ACP-reductase (FabI), no gene assigned.
- H2O + Pimeloyl-ACP methyl ester => H+ + methanol + Pimeloyl-ACP in the cytosol. Cleavage of ester from pimeloyl-ACP methyl ester (BioH) (EC 3.1.1.85), encoded by 1182714.3.4670_4.peg.